# Microbial metabolism in diverse environments - Alloalcanivorax dieselolei (part 2 of 2)
KEGG pathway adi01120
Organism: Alloalcanivorax dieselolei (Prokaryotes > Bacteria > other Gammaproteobacteria > Alloalcanivorax)
Genes are placed on KEGG's reference pathway by orthology. The organism may not use every step.

Further reactions
(S)-4-Amino-5-oxopentanoate <=> 5-Aminolevulinate. 5-Aminolevulinate <=> (S)-4-Amino-5-oxopentanoate (R02272, EC 5.4.3.8). Catalysed by glutamate-1-semialdehyde 2,1-aminomutase: hemL (B5T_03828).
5-Aminolevulinate <=> Porphobilinogen. 2 5-Aminolevulinate <=> Porphobilinogen + 2 H2O (R00036, EC 4.2.1.24). Catalysed by porphobilinogen synthase: hemB (B5T_04039).
Porphobilinogen <=> Hydroxymethylbilane. 4 Porphobilinogen + H2O <=> Hydroxymethylbilane + 4 Ammonia (R00084, EC 2.5.1.61). Catalysed by hydroxymethylbilane synthase: hemC (B5T_04008).
Hydroxymethylbilane <=> Uroporphyrinogen III. Hydroxymethylbilane <=> Uroporphyrinogen III + H2O (R03165, EC 4.2.1.75). Catalysed by uroporphyrinogen-III synthase: hemD (B5T_04007).
Uroporphyrinogen III <=> Precorrin 2. 2 S-Adenosyl-L-methionine + Uroporphyrinogen III <=> 2 S-Adenosyl-L-homocysteine + Precorrin 2 (R03194, EC 2.1.1.107). Catalysed by uroporphyrin-III C-methyltransferase / precorrin-2 dehydrogenase / sirohydrochlorin ferrochelatase: cysG (B5T_01998); uroporphyrin-III C-methyltransferase: hemX (B5T_04006).
Precorrin 2 <=> Sirohydrochlorin. Precorrin 2 + NAD+ <=> Sirohydrochlorin + NADH + H+ (R03947, EC 1.3.1.76). Catalysed by uroporphyrin-III C-methyltransferase / precorrin-2 dehydrogenase / sirohydrochlorin ferrochelatase: cysG.
Isocitrate <=> Glyoxylate. Isocitrate <=> Succinate + Glyoxylate (R00479, EC 4.1.3.1). Catalysed by isocitrate/methylisocitrate lyase: aceA.
Isocitrate <=> 2-Oxoglutarate. Isocitrate + NAD+ <=> 2-Oxoglutarate + CO2 + NADH + H+ (R00709, EC 1.1.1.41). Catalysed by isocitrate dehydrogenase (NAD+): icd (B5T_00711).
3-Phospho-D-glycerate <=> 3-Phosphonooxypyruvate. 3-Phospho-D-glycerate + NAD+ <=> 3-Phosphonooxypyruvate + NADH + H+ (R01513, EC 1.1.1.95). Catalysed by D-3-phosphoglycerate dehydrogenase / 2-oxoglutarate reductase: serA (B5T_00024), B5T_03087.
D-Fructose 6-phosphate <=> D-Fructose 1,6-bisphosphate. Diphosphate + D-Fructose 6-phosphate <=> Orthophosphate + D-Fructose 1,6-bisphosphate (R00764, EC 2.7.1.90). Catalysed by ATP-dependent phosphofructokinase / diphosphate-dependent phosphofructokinase: pfkA.
D-Ribose 5-phosphate <=> 5-Phospho-alpha-D-ribose 1-diphosphate. ATP + D-Ribose 5-phosphate <=> AMP + 5-Phospho-alpha-D-ribose 1-diphosphate (R01049, EC 2.7.6.1). Catalysed by ribose-phosphate pyrophosphokinase: B5T_03631.
Glutaconyl-1-CoA <=> Crotonoyl-CoA. Glutaconyl-1-CoA <=> Crotonoyl-CoA + CO2 (R03028, EC 1.3.8.6, 7.2.4.5). Catalysed by carboxybiotin decarboxylase: oadB (B5T_01561).
D-Lysine <=> 6-Amino-2-oxohexanoate. D-Lysine + 2-Oxo acid <=> 6-Amino-2-oxohexanoate + D-Amino acid (R02851, EC 2.6.1.21). Catalysed by D-alanine transaminase: dat (B5T_01075).
L-Serine <=> O-Acetyl-L-serine. L-Serine + Acetyl-CoA <=> O-Acetyl-L-serine + CoA (R00586, EC 2.3.1.30). Catalysed by serine O-acetyltransferase: cysE (B5T_03665).
L-Serine <=> 5,10-Methylenetetrahydromethanopterin. L-Serine + 5,6,7,8-Tetrahydromethanopterin <=> 5,10-Methylenetetrahydromethanopterin + Glycine + H2O (R09099, EC 2.1.2.1). Catalysed by glycine hydroxymethyltransferase: glyA.
2-Phospho-D-glycerate <=> 3-Phospho-D-glycerate (R01518, EC 5.4.2.11). Catalysed by 2,3-bisphosphoglycerate-dependent phosphoglycerate mutase: gpm (B5T_03000).
alpha-D-Glucose 6-phosphate <=> beta-D-Fructose 6-phosphate (R02740, EC 5.3.1.9). Catalysed by glucose-6-phosphate isomerase: pgi.
4-Hydroxybenzoate <=> Phenol. 4-Hydroxybenzoate <=> Phenol + CO2 (R01238, EC 4.1.1.61). Catalysed by flavin prenyltransferase: B5T_01060, B5T_02867.
Phenol <=> Catechol. Phenol + Oxygen + NADPH + H+ <=> Catechol + NADP+ + H2O (R00815, EC 1.14.13.7). Catalysed by phenol 2-monooxygenase (NADPH): B5T_03289.
Formate <=> CO2. Formate + NAD+ <=> H+ + CO2 + NADH (R00519, EC 1.17.1.9). Catalysed by formate dehydrogenase major subunit: fdsA (B5T_02940); formate dehydrogenase iron-sulfur subunit: fdsB (B5T_02941); formate dehydrogenase subunit delta: B5T_02939; formate dehydrogenase subunit gamma: fdsG (B5T_02942).
4-Hydroxybenzoate <=> 4-Hydroxybenzoyl-CoA. ATP + 4-Hydroxybenzoate + CoA <=> AMP + Diphosphate + 4-Hydroxybenzoyl-CoA (R01300, EC 6.2.1.27). Catalysed by 4-hydroxybenzoate-CoA ligase: B5T_02169.
Benzoyl-CoA <=> 2,3-Epoxy-2,3-dihydrobenzoyl-CoA. Benzoyl-CoA + NADPH + H+ + Oxygen <=> 2,3-Epoxy-2,3-dihydrobenzoyl-CoA + NADP+ + H2O (R09555, EC 1.14.13.208). Catalysed by benzoyl-CoA 2,3-epoxidase subunit A: B5T_02165; benzoyl-CoA 2,3-epoxidase subunit B: B5T_02166.
4-Hydroxybenzoate <=> 4-Hydroxybenzoyl-CoA. 4-Hydroxybenzoyl-CoA + H2O <=> 4-Hydroxybenzoate + CoA (R01301, EC 3.1.2.23). Catalysed by 4-hydroxybenzoyl-CoA thioesterase: B5T_03230.
Benzoate <=> Benzoyl-CoA. ATP + Benzoate + CoA <=> AMP + Diphosphate + Benzoyl-CoA (R01422, EC 6.2.1.25). Catalysed by 4-hydroxybenzoate-CoA ligase: B5T_02169.
Methylamine <=> Formaldehyde. Methylamine + H2O + 2 Amicyanin <=> Formaldehyde + Ammonia + 2 Reduced amicyanin + 2 H+ (R00606, EC 1.4.9.1). Catalysed by methylamine dehydrogenase light chain: B5T_00161, B5T_00533; methylamine dehydrogenase heavy chain: B5T_00164, B5T_00536.
Formaldehyde <=> Formate. Formaldehyde + NAD+ + H2O <=> Formate + NADH + H+ (R00604, EC 1.2.1.46). Catalysed by glutathione-independent formaldehyde dehydrogenase: B5T_01495.
S-(Hydroxymethyl)glutathione <=> S-Formylglutathione. S-(Hydroxymethyl)glutathione + NAD+ <=> S-Formylglutathione + NADH + H+ (R06983, EC 1.1.1.284). Catalysed by S-(hydroxymethyl)glutathione dehydrogenase / alcohol dehydrogenase: adhC (B5T_00248).
S-Formylglutathione <=> Formate. S-Formylglutathione + H2O <=> Formate + Glutathione (R00527, EC 3.1.2.12). Catalysed by S-formylglutathione hydrolase: B5T_00247.
3-Cresol <=> 2,3-Dihydroxytoluene. 3-Cresol + Oxygen + NADPH + H+ <=> 2,3-Dihydroxytoluene + NADP+ + H2O (R03566, EC 1.14.13.7). Catalysed by phenol 2-monooxygenase (NADPH): B5T_03289.
L-Aspartate 4-semialdehyde <=> (2S,4S)-4-Hydroxy-2,3,4,5-tetrahydrodipicolinate. L-Aspartate 4-semialdehyde + Pyruvate <=> (2S,4S)-4-Hydroxy-2,3,4,5-tetrahydrodipicolinate + H2O (R10147, EC 4.3.3.7). Catalysed by 4-hydroxy-tetrahydrodipicolinate synthase: dapA (B5T_03215).
Ectoine <=> 5-Hydroxyectoine. Ectoine + 2-Oxoglutarate + Oxygen <=> 5-Hydroxyectoine + Succinate + CO2 (R08050, EC 1.14.11.55). Catalysed by ectoine hydroxylase: ectD (B5T_04304).
(2S,3S)-2-Acetamido-3-hydroxy-4-aminobutyrate <=> 4-Amino-L-allothreonine. (2S,3S)-2-Acetamido-3-hydroxy-4-aminobutyrate + H2O <=> 4-Amino-L-allothreonine + Acetate (R13639, EC 3.5.1.125). Catalysed by N2-acetyl-L-2,4-diaminobutanoate deacetylase: B5T_00168.
2-Oxohept-3-enedioate <=> 2,4-Dihydroxyhept-2-enedioate. 2-Oxohept-3-enedioate + H2O <=> 2,4-Dihydroxyhept-2-enedioate (R04132, EC 4.2.1.-). Catalysed by 2-oxo-hept-3-ene-1,7-dioate hydratase: B5T_01363, B5T_03296.
Pimeloyl-CoA <=> 6-Carboxyhex-2-enoyl-CoA. Pimeloyl-CoA + NAD+ <=> 6-Carboxyhex-2-enoyl-CoA + NADH + H+ (R05311, EC 1.3.1.62). Catalysed by pimeloyl-CoA dehydrogenase large subunit: B5T_01661; pimeloyl-CoA dehydrogenase small subunit: B5T_01662.
3-Hydroxypimeloyl-CoA <=> 3-Oxopimeloyl-CoA. 3-Hydroxypimeloyl-CoA + NAD+ <=> 3-Oxopimeloyl-CoA + NADH + H+ (R05305, EC 1.1.1.35). Catalysed by 3-hydroxyacyl-CoA dehydrogenase / enoyl-CoA hydratase / 3-hydroxybutyryl-CoA epimerase: fadB3; 3-hydroxyacyl-CoA dehydrogenase / enoyl-CoA hydratase / 3-hydroxybutyryl-CoA epimerase / enoyl-CoA isomerase: fadB; 3-hydroxyacyl-CoA dehydrogenase: B5T_01660.
3-Oxopimeloyl-CoA <=> Glutaryl-CoA. 3-Oxopimeloyl-CoA + CoA <=> Glutaryl-CoA + Acetyl-CoA (R05586, EC 2.3.1.16). Catalysed by acetyl-CoA acyltransferase: B5T_01614, B5T_04210, fadA, atoB1.
5-Hydroxyisourate <=> 5-Hydroxy-2-oxo-4-ureido-2,5-dihydro-1H-imidazole-5-carboxylate. 5-Hydroxyisourate + H2O <=> 5-Hydroxy-2-oxo-4-ureido-2,5-dihydro-1H-imidazole-5-carboxylate (R06601, EC 3.5.2.17). Catalysed by 5-hydroxyisourate hydrolase: B5T_03915.
(S)-Allantoin <=> Allantoate. (S)-Allantoin + H2O <=> Allantoate (R02425, EC 3.5.2.5). Catalysed by allantoinase: B5T_03914.
Allantoate <=> (S)-Ureidoglycolate + Urea. Allantoate + H2O <=> (S)-Ureidoglycolate + Urea (R02422, EC 3.5.3.4). Catalysed by allantoicase: B5T_03917.
Ammonia <=> L-Glutamine. ATP + L-Glutamate + Ammonia <=> ADP + Orthophosphate + L-Glutamine (R00253, EC 6.3.1.2). Catalysed by glutamine synthetase: glnA (B5T_00621).
Acrylic acid <=> Acrylamide. Acrylic acid + Ammonia <=> Acrylamide + H2O (R05551, EC 3.5.1.4). Catalysed by amidase: B5T_00050, B5T_00414, amiE (B5T_01053), B5T_02177, B5T_02458, amiE (B5T_02561), B5T_03893, B5T_03983, B5T_04060.
3'-Phosphoadenylyl sulfate <=> Adenylyl sulfate. 3'-Phosphoadenylyl sulfate + H2O <=> Adenylyl sulfate + Orthophosphate (R00508, EC 3.1.3.7). Catalysed by 3'(2'), 5'-bisphosphate nucleotidase: cysQ (B5T_00551).
O-Succinyl-L-homoserine + Hydrogen sulfide <=> L-Homocysteine + Succinate (R01288, EC 2.5.1.-). Catalysed by O-succinylhomoserine sulfhydrylase: metZ (B5T_02626).
Hydrogen sulfide <=> Polysulfide. n Hydrogen sulfide + n Quinone <=> Polysulfide + n Hydroquinone (R10152, EC 1.8.5.4). Catalysed by sulfide:quinone oxidoreductase: B5T_01092.
Thiosulfate <=> Sulfite. Thiosulfate + Cyanide ion <=> Sulfite + Thiocyanate (R01931, EC 2.8.1.1). Catalysed by thiosulfate/3-mercaptopyruvate sulfurtransferase: glpE (B5T_00765); thiosulfate sulfurtransferase: B5T_01117.
D-Glucose 1-phosphate <=> UDP-glucose. UTP + D-Glucose 1-phosphate <=> Diphosphate + UDP-glucose (R00289, EC 2.7.7.9). Catalysed by UTP--glucose-1-phosphate uridylyltransferase: galU (B5T_01746).
UDP-glucose <=> UDP-glucuronate. UDP-glucose + H2O + 2 NAD+ <=> UDP-glucuronate + 2 NADH + 2 H+ (R00286, EC 1.1.1.22). Catalysed by UDPglucose 6-dehydrogenase: ugd2 (B5T_01747), B5T_01750.
O-Phospho-L-serine <=> L-Serine. O-Phospho-L-serine + H2O <=> L-Serine + Orthophosphate (R00582, EC 3.1.3.3). Catalysed by phosphoserine phosphatase: serB (B5T_00586); phosphoserine / homoserine phosphotransferase: thrH (B5T_02235).
Ethanol <=> Acetaldehyde. Ethanol + NADP+ <=> Acetaldehyde + NADPH + H+ (R00746, EC 1.1.1.2). Catalysed by alcohol dehydrogenase (NADP+): akr1a1 (B5T_00396).
Ethanol <=> Acetaldehyde. Ethanol + NAD+ <=> Acetaldehyde + NADH + H+ (R00754, EC 1.1.1.1). Catalysed by S-(hydroxymethyl)glutathione dehydrogenase / alcohol dehydrogenase: adhC; alcohol dehydrogenase, propanol-preferring: B5T_01645, B5T_02480.
D-Fructose 1-phosphate <=> Glycerone phosphate. D-Fructose 1-phosphate <=> Glycerone phosphate + D-Glyceraldehyde (R02568, EC 4.1.2.13). Catalysed by fructose-bisphosphate aldolase, class II: fda.
D-Glucono-1,5-lactone <=> D-Gluconic acid. D-Glucono-1,5-lactone + H2O <=> D-Gluconic acid (R01519, EC 3.1.1.17). Catalysed by gluconolactonase: B5T_01627.
D-Glucose 1-phosphate <=> alpha-D-Glucose 6-phosphate (R00959, EC 5.4.2.2). Catalysed by phosphomannomutase / phosphoglucomutase: pgm (B5T_00187), algC (B5T_01749).
Benzoyl phosphate <=> Benzoate. Benzoyl phosphate + H2O <=> Benzoate + Orthophosphate (R01421, EC 3.6.1.7). Catalysed by acylphosphatase: B5T_01877.
Cholesterol <=> Cholest-4-en-3-one. Cholesterol + Oxygen <=> Cholest-4-en-3-one + Hydrogen peroxide (R01459, EC 1.1.3.6). Catalysed by cholesterol oxidase: B5T_02424.
Pyridoxamine <=> Pyridoxal. Pyridoxamine + H2O + Oxygen <=> Pyridoxal + Ammonia + Hydrogen peroxide (R01710, EC 1.4.3.5). Catalysed by pyridoxamine 5'-phosphate oxidase: pdxH (B5T_00725).
Pyridoxine <=> Pyridoxal. Pyridoxine + Oxygen <=> Pyridoxal + Hydrogen peroxide (R01711, EC 1.4.3.5). Catalysed by pyridoxamine 5'-phosphate oxidase: pdxH.
L-Homoserine <=> O-Phospho-L-homoserine. ATP + L-Homoserine <=> ADP + O-Phospho-L-homoserine (R01771, EC 2.7.1.39). Catalysed by phosphoserine / homoserine phosphotransferase: thrH; homoserine kinase type II: B5T_04331.
O-Phospho-L-homoserine <=> L-Threonine. O-Phospho-L-homoserine + H2O <=> L-Threonine + Orthophosphate (R01466, EC 4.2.3.1). Catalysed by threonine synthase: thrC (B5T_01426).
L-Homoserine <=> L-Aspartate 4-semialdehyde. L-Homoserine + NAD+ <=> L-Aspartate 4-semialdehyde + NADH + H+ (R01773, EC 1.1.1.3). Catalysed by homoserine dehydrogenase: hom (B5T_01425).
L-Homoserine <=> L-Aspartate 4-semialdehyde. L-Homoserine + NADP+ <=> L-Aspartate 4-semialdehyde + NADPH + H+ (R01775, EC 1.1.1.3). Catalysed by homoserine dehydrogenase: hom.
L-Homoserine <=> O-Succinyl-L-homoserine. Succinyl-CoA + L-Homoserine <=> CoA + O-Succinyl-L-homoserine (R01777, EC 2.3.1.46). Catalysed by homoserine O-acetyltransferase/O-succinyltransferase: metX (B5T_00224).
epsilon-Caprolactone <=> 6-Hydroxyhexanoic acid. epsilon-Caprolactone + H2O <=> 6-Hydroxyhexanoic acid (R03751, EC 3.1.1.17). Catalysed by gluconolactonase: B5T_01627.
6-Hydroxyhexanoic acid <=> Adipate semialdehyde. 6-Hydroxyhexanoic acid + NADP+ <=> Adipate semialdehyde + NADPH + H+ (R05231, EC 1.1.1.2). Catalysed by alcohol dehydrogenase (NADP+): akr1a1.
N-Succinyl-LL-2,6-diaminoheptanedioate <=> LL-2,6-Diaminoheptanedioate. N-Succinyl-LL-2,6-diaminoheptanedioate + H2O <=> Succinate + LL-2,6-Diaminoheptanedioate (R02734, EC 3.5.1.18). Catalysed by succinyl-diaminopimelate desuccinylase: dapE (B5T_01915).
LL-2,6-Diaminoheptanedioate <=> meso-2,6-Diaminoheptanedioate (R02735, EC 5.1.1.7). Catalysed by diaminopimelate epimerase: dapF (B5T_04031).
meso-2,6-Diaminoheptanedioate <=> L-Lysine. meso-2,6-Diaminoheptanedioate <=> L-Lysine + CO2 (R00451, EC 4.1.1.20). Catalysed by diaminopimelate decarboxylase: lysA (B5T_04026).
Vanillate <=> 3,4-Dihydroxybenzoate. Vanillate + Oxygen + NADH + H+ <=> 3,4-Dihydroxybenzoate + NAD+ + H2O + Formaldehyde (R05274, EC 1.14.13.82). Catalysed by vanillate monooxygenase ferredoxin subunit: B5T_01493.
Geranoyl-CoA <=> 3-(4-Methylpent-3-en-1-yl)pent-2-enedioyl-CoA. ATP + Geranoyl-CoA + HCO3- <=> ADP + Orthophosphate + 3-(4-Methylpent-3-en-1-yl)pent-2-enedioyl-CoA (R03494, EC 6.4.1.5). Catalysed by geranyl-CoA carboxylase alpha subunit: B5T_00491, accA (B5T_01797); geranyl-CoA carboxylase beta subunit: B5T_00490, accD (B5T_01800).
3-(4-Methylpent-3-en-1-yl)pent-2-enedioyl-CoA <=> 3-Hydroxy-3-(4-methylpent-3-en-1-yl)glutaryl-CoA. 3-Hydroxy-3-(4-methylpent-3-en-1-yl)glutaryl-CoA <=> 3-(4-Methylpent-3-en-1-yl)pent-2-enedioyl-CoA + H2O (R03493, EC 4.2.1.57). Catalysed by isohexenylglutaconyl-CoA hydratase: ech2 (B5T_01798).
3-Hydroxy-3-(4-methylpent-3-en-1-yl)glutaryl-CoA <=> 7-Methyl-3-oxo-6-octenoyl-CoA. 3-Hydroxy-3-(4-methylpent-3-en-1-yl)glutaryl-CoA <=> 7-Methyl-3-oxo-6-octenoyl-CoA + Acetate (R08090, EC 4.1.3.4). Catalysed by hydroxymethylglutaryl-CoA lyase: mvaB (B5T_00093).
7-Methyl-3-oxo-6-octenoyl-CoA <=> 5-Methylhex-4-enoyl-CoA + Acetyl-CoA. 7-Methyl-3-oxo-6-octenoyl-CoA + CoA <=> 5-Methylhex-4-enoyl-CoA + Acetyl-CoA (R08091, EC 2.3.1.16). Catalysed by acetyl-CoA acyltransferase: B5T_01614, B5T_04210, fadA, atoB1.
(2E)-5-Methylhexa-2,4-dienoyl-CoA <=> 3-Hydroxy-5-methylhex-4-enoyl-CoA. (2E)-5-Methylhexa-2,4-dienoyl-CoA + H2O <=> 3-Hydroxy-5-methylhex-4-enoyl-CoA (R08093, EC 4.2.1.17). Catalysed by 3-hydroxyacyl-CoA dehydrogenase / enoyl-CoA hydratase / 3-hydroxybutyryl-CoA epimerase: fadB3; 3-hydroxyacyl-CoA dehydrogenase / enoyl-CoA hydratase / 3-hydroxybutyryl-CoA epimerase / enoyl-CoA isomerase: fadB.
3-Hydroxy-5-methylhex-4-enoyl-CoA <=> 5-Methyl-3-oxo-4-hexenoyl-CoA. 3-Hydroxy-5-methylhex-4-enoyl-CoA + NAD+ <=> 5-Methyl-3-oxo-4-hexenoyl-CoA + NADH + H+ (R08094, EC 1.1.1.35). Catalysed by 3-hydroxyacyl-CoA dehydrogenase / enoyl-CoA hydratase / 3-hydroxybutyryl-CoA epimerase: fadB3; 3-hydroxyacyl-CoA dehydrogenase / enoyl-CoA hydratase / 3-hydroxybutyryl-CoA epimerase / enoyl-CoA isomerase: fadB.
5-Methyl-3-oxo-4-hexenoyl-CoA <=> 3-Methylcrotonyl-CoA. 5-Methyl-3-oxo-4-hexenoyl-CoA + CoA <=> 3-Methylcrotonyl-CoA + Acetyl-CoA (R08095, EC 2.3.1.16). Catalysed by acetyl-CoA acyltransferase: B5T_01614, B5T_04210, fadA, atoB1.
Chloranil <=> Tetrachlorohydroquinone. Tetrachlorohydroquinone + NAD+ <=> Chloranil + NADH + H+ (R11585, EC 1.1.1.404). Catalysed by tetrachlorobenzoquinone reductase: B5T_04413.
O-Phospho-L-serine <=> 3-Phosphonooxypyruvate. O-Phospho-L-serine + 2-Oxoglutarate <=> 3-Phosphonooxypyruvate + L-Glutamate (R04173, EC 2.6.1.52). Catalysed by phosphoserine aminotransferase: serC (B5T_02979).
2,3,4,5-Tetrahydrodipicolinate <=> (2S,4S)-4-Hydroxy-2,3,4,5-tetrahydrodipicolinate. 2,3,4,5-Tetrahydrodipicolinate + NAD+ + H2O <=> (2S,4S)-4-Hydroxy-2,3,4,5-tetrahydrodipicolinate + NADH + H+ (R04198, EC 1.17.1.8). Catalysed by 4-hydroxy-tetrahydrodipicolinate reductase: dapB (B5T_03871).
2,3,4,5-Tetrahydrodipicolinate <=> (2S,4S)-4-Hydroxy-2,3,4,5-tetrahydrodipicolinate. 2,3,4,5-Tetrahydrodipicolinate + NADP+ + H2O <=> (2S,4S)-4-Hydroxy-2,3,4,5-tetrahydrodipicolinate + NADPH + H+ (R04199, EC 1.17.1.8). Catalysed by 4-hydroxy-tetrahydrodipicolinate reductase: dapB.
Protoanemonin <=> cis-Acetylacrylate. Protoanemonin + H2O <=> cis-Acetylacrylate (R05510, EC 3.1.1.45). Catalysed by carboxymethylenebutenolidase: B5T_03336.
2-Pyrone-4,6-dicarboxylate <=> (1E)-4-Oxobut-1-ene-1,2,4-tricarboxylate. 2-Pyrone-4,6-dicarboxylate + H2O <=> (1E)-4-Oxobut-1-ene-1,2,4-tricarboxylate (R04277, EC 3.1.1.57). Catalysed by 2-pyrone-4,6-dicarboxylate lactonase: B5T_01356.
2,3,4,5-Tetrahydrodipicolinate <=> N-Succinyl-2-L-amino-6-oxoheptanedioate. Succinyl-CoA + 2,3,4,5-Tetrahydrodipicolinate + H2O <=> CoA + N-Succinyl-2-L-amino-6-oxoheptanedioate (R04365, EC 2.3.1.117). Catalysed by 2,3,4,5-tetrahydropyridine-2,6-dicarboxylate N-succinyltransferase: B5T_00325, dapD (B5T_01916).
N-Succinyl-LL-2,6-diaminoheptanedioate <=> N-Succinyl-2-L-amino-6-oxoheptanedioate. N-Succinyl-LL-2,6-diaminoheptanedioate + 2-Oxoglutarate <=> N-Succinyl-2-L-amino-6-oxoheptanedioate + L-Glutamate (R04475, EC 2.6.1.17). Catalysed by acetylornithine/N-succinyldiaminopimelate aminotransferase: argD (B5T_03269); N-succinyldiaminopimelate aminotransferase: B5T_01918.
cis-4-Carboxymethylenebut-2-en-4-olide <=> 2-Maleylacetate. cis-4-Carboxymethylenebut-2-en-4-olide + H2O <=> 2-Maleylacetate (R03893, EC 3.1.1.45). Catalysed by carboxymethylenebutenolidase: B5T_03336.
Ethanol <=> Acetaldehyde. Ethanol + 2 Ferricytochrome c <=> 2 Ferrocytochrome c + Acetaldehyde + 2 H+ (R05198, EC 1.1.2.8). Catalysed by alcohol dehydrogenase (cytochrome c): B5T_01640.
1,2-Dichloroethane <=> 2-Chloroethanol. 1,2-Dichloroethane + H2O <=> 2-Chloroethanol + Hydrochloric acid (R05284, EC 3.8.1.5). Catalysed by haloalkane dehalogenase: B5T_00392, B5T_02249.
2-Chloroethanol <=> Chloroacetaldehyde. 2-Chloroethanol + 2 Ferricytochrome c <=> Chloroacetaldehyde + 2 Ferrocytochrome c + 2 H+ (R05285, EC 1.1.2.8). Catalysed by alcohol dehydrogenase (cytochrome c): B5T_01640.
Chloroacetaldehyde <=> Chloroacetic acid. Chloroacetaldehyde + NAD+ + H2O <=> Chloroacetic acid + NADH + H+ (R05286, EC 1.2.1.3). Catalysed by aldehyde dehydrogenase (NAD+): aldh1.
trans-1,3-Dichloropropene <=> trans-3-Chloro-2-propene-1-ol. trans-1,3-Dichloropropene + H2O <=> trans-3-Chloro-2-propene-1-ol + Hydrochloric acid (R05367, EC 3.8.1.5). Catalysed by haloalkane dehalogenase: B5T_00392, B5T_02249.
trans-3-Chloro-2-propene-1-ol <=> trans-3-Chloroallyl aldehyde. trans-3-Chloro-2-propene-1-ol + NAD+ <=> trans-3-Chloroallyl aldehyde + NADH + H+ (R05233, EC 1.1.1.1). Catalysed by S-(hydroxymethyl)glutathione dehydrogenase / alcohol dehydrogenase: adhC; alcohol dehydrogenase, propanol-preferring: B5T_01645, B5T_02480.
trans-3-Chloroallyl aldehyde <=> trans-3-Chloroacrylic acid. trans-3-Chloroallyl aldehyde + H2O <=> trans-3-Chloroacrylic acid + 2 H+ (R05237, EC 1.2.1.3). Catalysed by aldehyde dehydrogenase (NAD+): aldh1.
cis-1,3-Dichloropropene <=> cis-3-Chloro-2-propene-1-ol. cis-1,3-Dichloropropene + H2O <=> cis-3-Chloro-2-propene-1-ol + Hydrochloric acid (R05368, EC 3.8.1.5). Catalysed by haloalkane dehalogenase: B5T_00392, B5T_02249.
cis-3-Chloro-2-propene-1-ol <=> cis-3-Chloroallyl aldehyde. cis-3-Chloro-2-propene-1-ol + NAD+ <=> cis-3-Chloroallyl aldehyde + NADH + H+ (R05234, EC 1.1.1.1). Catalysed by S-(hydroxymethyl)glutathione dehydrogenase / alcohol dehydrogenase: adhC; alcohol dehydrogenase, propanol-preferring: B5T_01645, B5T_02480.
cis-3-Chloroallyl aldehyde <=> cis-3-Chloroacrylic acid. cis-3-Chloroallyl aldehyde + H2O <=> cis-3-Chloroacrylic acid + 2 H+ (R05238, EC 1.2.1.3). Catalysed by aldehyde dehydrogenase (NAD+): aldh1.
1,3,4,6-Tetrachloro-1,4-cyclohexadiene <=> 2,4,5-Trichloro-2,5-cyclohexadiene-1-ol. 1,3,4,6-Tetrachloro-1,4-cyclohexadiene + H2O <=> 2,4,5-Trichloro-2,5-cyclohexadiene-1-ol + Hydrochloric acid (R05369, EC 3.8.1.5). Catalysed by haloalkane dehalogenase: B5T_00392, B5T_02249.
2,4,5-Trichloro-2,5-cyclohexadiene-1-ol <=> 2,5-Dichloro-2,5-cyclohexadiene-1,4-diol. 2,4,5-Trichloro-2,5-cyclohexadiene-1-ol + H2O <=> 2,5-Dichloro-2,5-cyclohexadiene-1,4-diol + Hydrochloric acid (R05370, EC 3.8.1.5). Catalysed by haloalkane dehalogenase: B5T_00392, B5T_02249.
Phenylacetaldehyde <=> Phenylacetic acid. Phenylacetaldehyde + NAD+ + H2O <=> Phenylacetic acid + NADH + H+ (R02536, EC 1.2.1.39). Catalysed by phenylacetaldehyde dehydrogenase: pad (B5T_00530), B5T_04380.
Benzoylacetyl-CoA <=> Benzoyl-CoA. Benzoylacetyl-CoA + CoA <=> Benzoyl-CoA + Acetyl-CoA (R05506, EC 2.3.1.16). Catalysed by acetyl-CoA acyltransferase: B5T_01614, B5T_04210, fadA, atoB1.
3-(3-Hydroxyphenyl)propanoic acid <=> 3-(2,3-Dihydroxyphenyl)propanoate. 3-(3-Hydroxyphenyl)propanoic acid + Oxygen + NADH + H+ <=> 3-(2,3-Dihydroxyphenyl)propanoate + H2O + NAD+ (R06786, EC 1.14.13.127). Catalysed by 3-(3-hydroxy-phenyl)propionate hydroxylase: B5T_01229.
Phenylpropanoate <=> cis-3-(Carboxy-ethyl)-3,5-cyclo-hexadiene-1,2-diol. Phenylpropanoate + Oxygen + NADH + H+ <=> cis-3-(Carboxy-ethyl)-3,5-cyclo-hexadiene-1,2-diol + NAD+ (R06782, EC 1.14.12.19). Catalysed by 3-phenylpropionate/trans-cinnamate dioxygenase ferredoxin reductase component: B5T_02077.
cis-2-Chloro-4-carboxymethylenebut-2-en-1,4-olide <=> 2-Chloromaleylacetate. cis-2-Chloro-4-carboxymethylenebut-2-en-1,4-olide + H2O <=> 2-Chloromaleylacetate (R05511, EC 3.1.1.45). Catalysed by carboxymethylenebutenolidase: B5T_03336.
trans-4-Carboxymethylenebut-2-en-4-olide <=> 2-Maleylacetate. trans-4-Carboxymethylenebut-2-en-4-olide + H2O <=> 2-Maleylacetate (R06838, EC 3.1.1.45). Catalysed by carboxymethylenebutenolidase: B5T_03336.
Cyanuric acid <=> 1-Carboxybiuret. Cyanuric acid + H2O <=> 1-Carboxybiuret (R12332, EC 3.5.2.15). Catalysed by cyanuric acid amidohydrolase: B5T_00742.
Urea-1-carboxylate <=> CO2. Urea-1-carboxylate + H2O <=> 2 CO2 + 2 Ammonia (R00005, EC 3.5.1.54). Catalysed by allophanate hydrolase: B5T_00741.
Biuret <=> Urea-1-carboxylate. Biuret + H2O <=> Urea-1-carboxylate + Ammonia (R05563, EC 3.5.1.84). Catalysed by biuret amidohydrolase: B5T_00748.
Ferulate <=> Feruloyl-CoA. Ferulate + CoA + ATP <=> Feruloyl-CoA + Products of ATP breakdown (R05744, EC 6.2.1.34). Catalysed by trans-feruloyl-CoA synthase: B5T_00482, B5T_01883.
N-Cyclohexylformamide <=> Cyclohexyl isocyanide. N-Cyclohexylformamide <=> Cyclohexyl isocyanide + H2O (R05771, EC 4.2.1.103). Catalysed by cyclohexyl-isocyanide hydratase: B5T_01317.
2,5-Dichloro-carboxymethylenebut-2-en-4-olide <=> 2,5-Dichloro-4-oxohex-2-enedioate. 2,5-Dichloro-carboxymethylenebut-2-en-4-olide + H2O <=> 2,5-Dichloro-4-oxohex-2-enedioate (R06835, EC 3.1.1.45). Catalysed by carboxymethylenebutenolidase: B5T_03336.
1-Hydroxymethylnaphthalene <=> 1-Naphthaldehyde. 1-Hydroxymethylnaphthalene + NAD+ <=> 1-Naphthaldehyde + NADH + H+ (R06917, EC 1.1.1.1). Catalysed by S-(hydroxymethyl)glutathione dehydrogenase / alcohol dehydrogenase: adhC; alcohol dehydrogenase, propanol-preferring: B5T_01645, B5T_02480.
(2-Naphthyl)methanol <=> 2-Naphthaldehyde. (2-Naphthyl)methanol + NAD+ <=> 2-Naphthaldehyde + NADH + H+ (R06927, EC 1.1.1.1). Catalysed by S-(hydroxymethyl)glutathione dehydrogenase / alcohol dehydrogenase: adhC; alcohol dehydrogenase, propanol-preferring: B5T_01645, B5T_02480.
2-Phenylacetamide <=> Phenylacetic acid. 2-Phenylacetamide + H2O <=> Phenylacetic acid + Ammonia (R02540, EC 3.5.1.4). Catalysed by amidase: B5T_00050, B5T_00414, amiE, B5T_02177, B5T_02458, B5T_03893, B5T_03983, B5T_04060.
Phenylacetonitrile <=> Phenylacetic acid. Phenylacetonitrile + 2 H2O <=> Phenylacetic acid + Ammonia (R07855, EC 3.5.5.1). Catalysed by nitrilase: B5T_01628, B5T_02898.
beta-1,2,3,4,5,6-Hexachlorocyclohexane <=> beta-2,3,4,5,6-Pentachlorocyclohexanol. beta-1,2,3,4,5,6-Hexachlorocyclohexane + H2O <=> beta-2,3,4,5,6-Pentachlorocyclohexanol + Hydrochloric acid (R07669, EC 3.8.1.5). Catalysed by haloalkane dehalogenase: B5T_00392, B5T_02249.
beta-2,3,4,5,6-Pentachlorocyclohexanol <=> beta-2,3,5,6-Tetrachloro-1,4-cyclohexanediol. beta-2,3,4,5,6-Pentachlorocyclohexanol + H2O <=> beta-2,3,5,6-Tetrachloro-1,4-cyclohexanediol + Hydrochloric acid (R07670, EC 3.8.1.5). Catalysed by haloalkane dehalogenase: B5T_00392, B5T_02249.
Thiobenzamide <=> Thiobenzamide S-oxide. Thiobenzamide + Oxygen + NADPH + H+ <=> Thiobenzamide S-oxide + NADP+ + H2O (R07836, EC 1.14.13.-). Catalysed by monooxygenase: B5T_00581, B5T_04029.
Thiobenzamide S-oxide <=> Thiobenzamide S,S-dioxide. Thiobenzamide S-oxide + NADPH + H+ + Oxygen <=> Thiobenzamide S,S-dioxide + NADP+ + H2O (R07837, EC 1.14.13.-). Catalysed by monooxygenase: B5T_00581, B5T_04029.
Benzonitrile <=> Benzoate. Benzonitrile + 2 H2O <=> Benzoate + Ammonia (R05591, EC 3.5.5.1). Catalysed by nitrilase: B5T_01628, B5T_02898.
Benzamide <=> Benzoate. Benzamide + H2O <=> Benzoate + Ammonia (R05590, EC 3.5.1.4). Catalysed by amidase: B5T_00050, B5T_00414, amiE, B5T_02177, B5T_02458, B5T_03893, B5T_03983, B5T_04060.
Links (R)-(+)-Citronellal and Citronellate. (R)-(+)-Citronellal + NAD+ + H2O <=> Citronellate + NADH + H+ (R08087, EC 1.2.1.-). Catalysed by citronellol/citronellal dehydrogenase: B5T_01801; citronellol/citronellal dehydrogenase: B5T_03737.
Citronellyl-CoA <=> Geranoyl-CoA. Citronellyl-CoA + Acceptor <=> Geranoyl-CoA + Reduced acceptor (R08089, EC 1.3.99.-). Catalysed by citronellyl-CoA dehydrogenase: B5T_00484, B5T_01799.
Links (S)-(-)-Citronellal and Citronellate. (S)-(-)-Citronellal + NAD+ + H2O <=> Citronellate + NADH + H+ (R08096, EC 1.2.1.-). Catalysed by citronellol/citronellal dehydrogenase: B5T_01801; citronellol/citronellal dehydrogenase: B5T_03737.
5-Fluoromuconolactone <=> 2-Maleylacetate. 5-Fluoromuconolactone + H2O <=> 2-Maleylacetate + Hydrofluoric acid (R08120, EC 3.1.1.45). Catalysed by carboxymethylenebutenolidase: B5T_03336.
4-Fluoromuconolactone <=> 2-Maleylacetate. 4-Fluoromuconolactone + H2O <=> 2-Maleylacetate + Hydrofluoric acid (R08121, EC 3.1.1.45). Catalysed by carboxymethylenebutenolidase: B5T_03336.
2,3,5-Trichlorodienelactone <=> 2,3,5-Trichloromaleylacetate. 2,3,5-Trichlorodienelactone + H2O <=> 2,3,5-Trichloromaleylacetate (R09136, EC 3.1.1.45). Catalysed by carboxymethylenebutenolidase: B5T_03336.
3-Chloro-2-methyldienelactone <=> 3-Chloro-2-methylmaleylacetate. 3-Chloro-2-methyldienelactone + H2O <=> 3-Chloro-2-methylmaleylacetate (R09220, EC 3.1.1.45). Catalysed by carboxymethylenebutenolidase: B5T_03336.
2-Chloro-5-methyl-cis-dienelactone <=> 2-Chloro-5-methylmaleylacetate. 2-Chloro-5-methyl-cis-dienelactone + H2O <=> 2-Chloro-5-methylmaleylacetate (R09222, EC 3.1.1.45). Catalysed by carboxymethylenebutenolidase: B5T_03336.
Links beta-Citronellol and (R)-(+)-Citronellal. beta-Citronellol + NAD+ <=> (R)-(+)-Citronellal + NADH + H+ (R10125, EC 1.1.1.-). Catalysed by citronellol/citronellal dehydrogenase: B5T_01801; citronellol/citronellal dehydrogenase: B5T_03737.
Links (-)-Citronellol and (S)-(-)-Citronellal. (-)-Citronellol + NAD+ <=> (S)-(-)-Citronellal + NADH + H+ (R10126, EC 1.1.1.-). Catalysed by citronellol/citronellal dehydrogenase: B5T_01801; citronellol/citronellal dehydrogenase: B5T_03737.
2-Furoate <=> 2-Furoyl-CoA. ATP + 2-Furoate + CoA <=> AMP + Diphosphate + 2-Furoyl-CoA (R02986, EC 6.2.1.31). Catalysed by 2-furoate---CoA ligase: B5T_02848.
2-Furoyl-CoA <=> S-(5-Hydroxy-2-furoyl)-CoA. 2-Furoyl-CoA + Acceptor + H2O <=> S-(5-Hydroxy-2-furoyl)-CoA + Reduced acceptor (R02987, EC 1.3.99.8). Catalysed by 2-furoyl-CoA dehydrogenase large subunit: B5T_02845; 2-furoyl-CoA dehydrogenase FAD binding subunit: B5T_02846; 2-furoyl-CoA dehydrogenase 2Fe-2S iron sulfur subunit: B5T_02847.
2-Oxoglutaryl-CoA <=> 2-Oxoglutarate. 2-Oxoglutaryl-CoA + H2O <=> 2-Oxoglutarate + CoA (R10210). Catalysed by 2-oxoglutaroyl-CoA hydrolase: B5T_02849.
Oxamate <=> Ammonia + Oxalate. Oxamate + H2O <=> Oxalate + Ammonia (R11617, EC 3.5.1.126). Catalysed by oxamate amidohydrolase: B5T_03892.
3,24-Dioxocholest-4-en-26-oyl-CoA <=> 3-Oxochol-4-en-24-oyl-CoA. 3,24-Dioxocholest-4-en-26-oyl-CoA + CoA <=> 3-Oxochol-4-en-24-oyl-CoA + Propanoyl-CoA (R13467, EC 2.3.1.16). Catalysed by acetyl-CoA acyltransferase: B5T_01614, B5T_04210, fadA, atoB1.
3,22-Dioxochol-4-en-24-oyl-CoA <=> 3-Oxopregnene-20-carboxyl-CoA. 3,22-Dioxochol-4-en-24-oyl-CoA + CoA <=> 3-Oxopregnene-20-carboxyl-CoA + Acetyl-CoA (R13471, EC 2.3.1.16). Catalysed by acetyl-CoA acyltransferase: B5T_01614, B5T_04210, fadA, atoB1.
3-[(3aS,4S,5R,7aS)-5-Hydroxy-7a-methyl-1-oxooctahydro-1H-inden-4-yl]-3-oxopropanoyl-CoA <=> (3aS,4S,5R,7aS)-5-Hydroxy-7a-methyl-1-oxooctahydro-1H-indene-4-carboxyl-CoA + Acetyl-CoA. 3-[(3aS,4S,5R,7aS)-5-Hydroxy-7a-methyl-1-oxooctahydro-1H-inden-4-yl]-3-oxopropanoyl-CoA + CoA <=> (3aS,4S,5R,7aS)-5-Hydroxy-7a-methyl-1-oxooctahydro-1H-indene-4-carboxyl-CoA + Acetyl-CoA (R13479, EC 2.3.1.16). Catalysed by acetyl-CoA acyltransferase: B5T_01614, B5T_04210, fadA, atoB1.
9-Carboxy-6-methyl-3,7-dioxononanoyl-CoA <=> 7-Carboxy-4-methyl-5-oxoheptanoyl-CoA. 9-Carboxy-6-methyl-3,7-dioxononanoyl-CoA + CoA <=> 7-Carboxy-4-methyl-5-oxoheptanoyl-CoA + Acetyl-CoA (R13483, EC 2.3.1.16). Catalysed by acetyl-CoA acyltransferase: B5T_01614, B5T_04210, fadA, atoB1.
Guanidine <=> Carboxyguanidine. ATP + Guanidine + HCO3- <=> ADP + Orthophosphate + Carboxyguanidine (R13626, EC 6.3.4.26). Catalysed by urea/guanidine carboxylase: B5T_00740, uahA (B5T_01163).
Carboxyguanidine <=> Urea-1-carboxylate. Carboxyguanidine + H2O <=> Urea-1-carboxylate + Ammonia (R13628, EC 3.5.1.140). Catalysed by carboxyguanidine deiminase: B5T_01165; carboxyguanidine deiminase: B5T_01164.
Triuret <=> 1-Carboxybiuret. Triuret + H2O <=> 1-Carboxybiuret + Ammonia (R13636, EC 3.5.2.-). Catalysed by triuret hydrolase: B5T_00750.

Other genes on the map
B5T_02328: Alpha-methylacyl-CoA racemase, putative [K01796; EC 5.1.99.4]
B5T_04216: CoA-transferase family III family protein 12 [K01796; EC 5.1.99.4]
B5T_02074: Putative ferrodoxin [K04755]

Modules complete in this genome
Ectoine biosynthesis, aspartate => ectoine (M00033)
Pentose phosphate pathway, non-oxidative phase, fructose-6P => ribose-5P (M00007)
Assimilatory sulfate reduction, sulfate => H2S (M00176)
Homoprotocatechuate degradation, homoprotocatechuate => 2-oxohept-3-enedioate (M00533)
Dissimilatory nitrate reduction, nitrate => ammonia (M00530)
Nicotinate degradation, nicotinate => fumarate (M00622)
CAM (Crassulacean acid metabolism), dark (M00168)
Methylcitrate cycle (M00982)

Related pathways
Glycolysis / Gluconeogenesis; Citrate cycle (TCA cycle); Pentose phosphate pathway; Fructose and mannose metabolism; Ascorbate and aldarate metabolism; Purine metabolism; Glycine, serine and threonine metabolism; Lysine biosynthesis; Lysine degradation; Tyrosine metabolism; Phenylalanine metabolism; Chlorocyclohexane and chlorobenzene degradation; Benzoate degradation; Fluorobenzoate degradation; Furfural degradation; Inositol phosphate metabolism; Pyruvate metabolism; Toluene degradation; Chloroalkane and chloroalkene degradation; Naphthalene degradation; Aminobenzoate degradation; Glyoxylate and dicarboxylate metabolism; Styrene degradation; Methane metabolism; Carbon fixation by Calvin cycle; Other carbon fixation pathways; Vitamin B6 metabolism; Nicotinate and nicotinamide metabolism; Atrazine degradation; Limonene degradation; Pinene, camphor and geraniol degradation; Nitrogen metabolism; Sulfur metabolism; Caprolactam degradation
